Arginine and proline metabolism in an organism or community that the file does not name
Subsystem of SRR9220208.asm1 (Gibbons-Lab/2021_microbiome_course_data), a genome-scale metabolic model of an organism or community that the file does not name. It holds 34 reactions and 25 genes.
The model file names no subsystems; reactions are grouped by the subsystem or pathway that their identifiers have in BiGG, VMH, KEGG or MetaCyc, so a group may be only a fragment of its pathway.

- N2-Acetyl-L-ornithine + H2O → Acetate + Ornithine in the cytosol. Acetylornithine deacetylase (EC 3.5.1.14, 3.5.1.16), encoded by k141_75_71 or k141_7_6 or k141_81_14.
- Carbamoyl phosphate + Ornithine ⇌ L-Citrulline + H+ + Phosphate in the cytosol. Ornithine carbamoyltransferase (EC 2.1.3.3), encoded by k141_12_2 or k141_38_15 or k141_68_15 or (k141_38_15 and k141_68_15).
- L-Aspartate + ATP + L-Citrulline → AMP + N(omega)-(L-Arginino)succinate + H+ + Diphosphate in the cytosol. Argininosuccinate synthase (EC 6.3.4.5), encoded by k141_82_178 or k141_82_180.
- N(omega)-(L-Arginino)succinate ⇌ L-Arginine + Fumarate in the cytosol. Argininosuccinate lyase (EC 4.3.2.1), encoded by k141_82_178.
- L-Arginine + H2O → L-Citrulline + Ammonium in the cytosol. Arginine deiminase (EC 3.5.3.6), encoded by k141_45_1.
- L-Citrulline + H+ + Phosphate → Carbamoyl phosphate + Ornithine in the cytosol. Ornithine carbamoyltransferase  catabolic, encoded by k141_38_15.
- 2-Oxoglutarate + Ornithine ⇌ L-Glutamate 5-semialdehyde + L-Glutamate in the cytosol. Ornithine transaminase (EC 2.6.1.13), encoded by k141_75_69.
- L-Glutamate 5-semialdehyde → 1-Pyrroline-5-carboxylate + H2O + H+ in the cytosol. L-glutamate 5-semialdehyde dehydratase (spontaneous), spontaneous (no gene).
- 1-Pyrroline-5-carboxylate + 2 H+ + NADPH → NADP+ + L-Proline in the cytosol. Pyrroline-5-carboxylate reductase (EC 1.5.1.2), encoded by k141_71_26.
- 1-Pyrroline-5-carboxylate + 2 H+ + NADH → NAD+ + L-Proline in the cytosol. Pyrroline-5-carboxylate reductase(nadh) (EC 1.5.1.2, 1.5.99.8), encoded by k141_71_26.
- Acetyl-CoA + L-Glutamate → N-Acetyl-L-glutamate + CoA + H+ in the cytosol. N-acetylglutamate synthase (EC 2.3.1.1), encoded by k141_75_71.
- N-Acetyl-L-glutamate + ATP → N-Acetyl-L-glutamyl 5-phosphate + ADP in the cytosol. Acetylglutamate kinase (EC 2.7.2.8), encoded by k141_75_70.
- N-Acetyl-L-glutamate 5-semialdehyde + NADP+ + Phosphate ⇌ N-Acetyl-L-glutamyl 5-phosphate + H+ + NADPH in the cytosol. N-acetyl-g-glutamyl-phosphate reductase (EC 1.2.1.38), encoded by k141_75_72.
- N2-Acetyl-L-ornithine + 2-Oxoglutarate ⇌ N-Acetyl-L-glutamate 5-semialdehyde + L-Glutamate in the cytosol. Acetylornithine transaminase (EC 2.6.1.11), encoded by k141_75_69.
- N-Acetyl-L-glutamate 5-semialdehyde + H2O → Acetate + L-Glutamate 5-semialdehyde in the cytosol. N-acetylornithine deacetylase, encoded by k141_81_14.
- ATP + L-Glutamate → ADP + L-Glutamate 5-phosphate in the cytosol. Glutamate 5-kinase (EC 2.7.2.11), encoded by k141_53_34 or k141_81_43.
- L-Glutamate 5-phosphate + H+ + NADPH → L-Glutamate 5-semialdehyde + NADP+ + Phosphate in the cytosol. Glutamate-5-semialdehyde dehydrogenase (EC 1.2.1.41), encoded by k141_53_34.
- L-Glutamate 5-phosphate + H+ + NADH → L-Glutamate 5-semialdehyde + NAD+ + Phosphate in the cytosol. Glutamate 5 semialdehyde dehydrogenase (EC 1.2.1.41), encoded by k141_53_34.
- S-Adenosyl-L-methionine + H+ → S-Adenosylmethioninamine + CO2 in the cytosol. Adenosylmethionine decarboxylase (EC 4.1.1.50), no gene assigned.
- S-Adenosylmethioninamine + Putrescine → 5-Methylthioadenosine + H+ + Spermidine in the cytosol. Spermidine synthase (EC 2.5.1.16), no gene assigned.
- 5-Methylthioadenosine + H2O → 5-Methylthio-D-ribose + Adenine in the cytosol. Methylthioadenosine nucleosidase (EC 3.2.2.16, 3.2.2.9), encoded by k141_7_62.
- 5-Methylthio-D-ribose + ATP → 5-Methylthio-5-deoxy-D-ribose 1-phosphate + ADP + H+ in the cytosol. 5-methylthioribose kinase (EC 2.7.1.100), no gene assigned.
- 5-Methylthio-5-deoxy-D-ribose 1-phosphate ⇌ 5-Methylthio-5-deoxy-D-ribulose 1-phosphate in the cytosol. 5-methylthioribose-1-phosphate isomerase (EC 5.3.1.23), no gene assigned.
- H2O + L-Prolinylglycine → Glycine + L-Proline in the cytosol. Aminopeptidase (pro-gly), encoded by k141_75_51.
- 2 ATP + L-Glutamine + H2O + Bicarbonate → 2 ADP + Carbamoyl phosphate + L-Glutamate + 2 H+ + Phosphate in the cytosol. Carbamoyl-phosphate synthase (glutamine-hydrolysing) (EC 6.3.5.5), encoded by k141_44_29 or k141_44_30 or k141_56_153 or (k141_44_29 and k141_44_30).
- 2-Oxoglutarate + Putrescine → 4-Aminobutanal + L-Glutamate in the cytosol. Putrescine Transaminase (EC 2.6.1.29, 2.6.1.82), no gene assigned.
- 4-Aminobutanal + H2O + NAD+ → 4-Aminobutanoate + 2 H+ + NADH in the cytosol. Aminobutyraldehyde dehydrogenase (EC 1.2.1.-, 1.2.1.19, 1.2.1.3), encoded by k141_12_103.
- 4-Aminobutanoate + 2-Oxoglutarate → L-Glutamate + Succinic semialdehyde in the cytosol. 4-aminobutyrate transaminase (EC 2.6.1.19), encoded by k141_75_69.
- H2O + NAD+ + Succinic semialdehyde → 2 H+ + NADH + Succinate in the cytosol. Succinate-semialdehyde dehydrogenase (NAD) (EC 1.2.1.16, 1.2.1.24), encoded by k141_56_157.
- H2O + NADP+ + Succinic semialdehyde → 2 H+ + NADPH + Succinate in the cytosol. Succinate-semialdehyde dehydrogenase (NADP) (EC 1.2.1.16, 1.2.1.79), encoded by k141_12_103 or k141_56_157.
- 2-Oxoglutarate + L erythro 4 Hydroxyglutamate → 4 Hydroxy 2 oxoglutarate + L-Glutamate in the cytosol. L erythro 4 Hydroxyglutamate2 oxoglutarate aminotransferase (EC 2.6.1.23), encoded by k141_56_10 or k141_6_3 or k141_75_15.
- L 1 Pyrroline 3 hydroxy 5 carboxylate + 2 H+ + NADPH ⇌ Trans 4 Hydroxy L proline + NADP+ in the cytosol. L hydroxyproline reductase  NADP (EC 1.5.1.12, 1.5.1.2), encoded by k141_71_26.
- Trans 4 Hydroxy L proline + NAD+ ⇌ L 1 Pyrroline 3 hydroxy 5 carboxylate + 2 H+ + NADH in the cytosol. Trans-4-Hydroxy-L-proline:NAD+ 5-oxidoreductase Arginine and proline metabolism EC:1.5.1.2 (EC 1.5.1.12), encoded by k141_71_26.
- L 1 Pyrroline 3 hydroxy 5 carboxylate + 2 H2O + NAD+ → L erythro 4 Hydroxyglutamate + H+ + NADH in the cytosol. L-1-pyrroline-3-hydroxy-5-carboxylate dehydrogenase (EC 1.2.1.88, 1.5.1.12), no gene assigned.

Genes: k141_75_69, k141_12_103, k141_75_70, k141_75_71, k141_7_6, k141_81_14, k141_75_72, k141_75_51, k141_45_1, k141_82_178, k141_82_180, k141_44_29, k141_44_30, k141_56_153, k141_56_10, k141_6_3, k141_75_15, k141_53_34, k141_81_43, k141_71_26, k141_7_62, k141_12_2, k141_38_15, k141_68_15, k141_56_157